One carbon pool by folate in Lactobacillus iners DSM 13335
Subsystem of 525328.13 (emmamglass/bacterialvaginosis_interactions), a genome-scale metabolic model of Lactobacillus iners DSM 13335. It holds 11 reactions and 6 genes.
The model file names no subsystems; reactions are grouped by the subsystem or pathway that their identifiers have in BiGG, VMH, KEGG or MetaCyc, so a group may be only a fragment of its pathway.
The model names genes by KEGG entries, such as lpw:LpgJCM5343_13830. These are probably homologs, not this organism's own genes.

1. 5-Formyltetrahydrofolate Cyclo-Ligase, EC 6.3.3.2
   5-Formyltetrahydrofolate + ATP → 5-10-Methenyltetrahydrofolate + ADP + Phosphate  (cytosol)
   Genes: lpw:LpgJCM5343_13830

2. Methenyltetrahydrofolate Cyclohydrolase, EC 3.5.4.9
   H+ + 10-Formyltetrahydrofolate ⇌ H2O + 5-10-Methenyltetrahydrofolate  (cytosol)
   Genes: lpw:LpgJCM5343_07040

3. Methylenetetrahydrofolate Dehydrogenase (Nadp+), EC 1.5.1.5
   NADPH + 5-10-Methenyltetrahydrofolate ⇌ 5-10-Methylenetetrahydrofolate + NADP  (cytosol)
   Genes: lpw:LpgJCM5343_07040

4. 5,6,7,8-Tetrahydrofolate:Nadp+ Oxidoreductase, EC 1.5.1.3
   2 NADPH + Folate + 2 H+ ⇌ 2 NADP + Tetrahydrofolate  (cytosol)
   Genes: ljf:FI9785_797

5. 5,6,7,8-tetrahydrofolate:NADP+ oxidoreductase, EC 1.5.1.3
   NADP + Tetrahydrofolate ⇌ NADPH + H+ + Dihydrofolate  (cytosol)
   Genes: ljf:FI9785_797

6. Dihydrofolate:NAD+ oxidoreductase, EC 1.5.1.3
   Dihydrofolate + NAD ⇌ NADH + H+ + Folate  (cytosol)
   Genes: ljf:FI9785_797

7. 5,6,7,8-Tetrahydrofolate:NAD+ oxidoreductase, EC 1.5.1.3
   2 NAD + Tetrahydrofolate ⇌ 2 NADH + 2 H+ + Folate  (cytosol)
   Genes: ljf:FI9785_797

8. Dihydrofolate:NADP+ oxidoreductase, EC 1.5.1.3
   NADP + Dihydrofolate ⇌ NADPH + H+ + Folate  (cytosol)
   Genes: ljf:FI9785_797

9. 5,6,7,8-Tetrahydrofolate:NAD+ oxidoreductase, EC 1.5.1.3
   NADH + H+ + Dihydrofolate ⇌ NAD + Tetrahydrofolate  (cytosol)
   Genes: ljf:FI9785_797

10. 10-Formyltetrahydrofolate:L-methionyl-tRNA N-formyltransferase, EC 2.1.2.9
   10-Formyltetrahydrofolate + L-Methionyl-tRNA ⇌ N-Formylmethionyl-tRNA + H+ + Tetrahydrofolate  (cytosol)
   Genes: lga:LGAS_0761 or eat:EAT1b_2867

11. Formate--Tetrahydrofolate Ligase, EC 6.3.4.3
   ATP + Formate + Tetrahydrofolate ⇌ ADP + Phosphate + 10-Formyltetrahydrofolate  (cytosol)
   Genes: ljh:LJP_0973

Genes: ljf:FI9785_797, lpw:LpgJCM5343_13830, lga:LGAS_0761, eat:EAT1b_2867, lpw:LpgJCM5343_07040, ljh:LJP_0973